One subsystem of KBase model GCF_000183425.1, a genome-scale metabolic model of Marivirga tractuosa DSM 4126: 3 reactions and 4 genes.
The model file names no subsystems; reactions are grouped by the subsystem or pathway that their identifiers have in BiGG, VMH, KEGG or MetaCyc, so a group may be only a fragment of its pathway.

1. 6-Carboxyhexanoyl-CoA:L-alanine C-carboxyhexanoyltransferase (decarboxylating), EC 2.3.1.47
   L-Alanine + H+ + Pimeloyl-CoA => CoA + CO2 + 8-Amino-7-oxononanoate  (cytosol)
   Genes: FTRAC_RS05100 and FTRAC_RS15445

2. S-Adenosyl-L-methionine:8-amino-7-oxononanoate aminotransferase, EC 2.6.1.62
   S-Adenosyl-L-methionine + 8-Amino-7-oxononanoate <=> 7-8-Diaminononanoate + S-Adenosyl-4-methylthio-2-oxobutanoate  (cytosol)
   Genes: FTRAC_RS05090

3. 7,8-Diaminononanoate:carbon-dioxide cyclo-ligase, EC 6.3.3.3
   ATP + CO2 + 7-8-Diaminononanoate => ADP + Phosphate + 3 H+ + Dethiobiotin  (cytosol)
   Genes: FTRAC_RS05095

Genes: FTRAC_RS05090, FTRAC_RS05095, FTRAC_RS05100, FTRAC_RS15445

Subsystem: Biotin metabolism